One subsystem of 43771.9 (emmamglass/Bacterial_Pathogens_GENRE_Database), a genome-scale metabolic model of Corynebacterium urealyticum: 12 reactions and 10 genes.
The model file names no subsystems; reactions are grouped by the subsystem or pathway that their identifiers have in BiGG, VMH, KEGG or MetaCyc, so a group may be only a fragment of its pathway.
Gene identifiers with a prefix, such as cur:cu0754, appear to be sequence matches in KEGG and can belong to other species.

- 2 Pyruvate + H+ => ALCTT + CO2 in the cytosol. Acetolactate Synthase (EC 2.2.1.6), encoded by cur:cu0754 or cur:cu0753.
- NADPH + H+ + ALCTT <=> 2,3-Dihydroxy-isovalerate + NADP in the cytosol. 2,3-Dihydroxy-3-Methylbutanoate:Nadp+ Oxidoreductase (Isomerizing) (EC 1.1.1.86), encoded by cur:cu0755.
- 2,3-Dihydroxy-isovalerate => H2O + 3-Methyl-2-oxobutanoate in the cytosol. 2,3-Dihydroxy-3-methylbutanoate hydro-lyase (EC 4.2.1.9), encoded by cur:cu0750.
- 3-Methyl-2-oxobutanoate + H2O + 5-10-Methylenetetrahydrofolate <=> 2-Dehydropantoate + Tetrahydrofolate in the cytosol. 3-CH3-2-OXOBUTANOATE-OH-CH3-XFER-RXN (EC 2.1.2.11), encoded by cur:cu1294.
- NADP + Pantoate <=> NADPH + H+ + 2-Dehydropantoate in the cytosol. (R)-Pantoate:NADP+ 2-oxidoreductase (EC 1.1.1.169), encoded by cur:cu1284.
- Pantetheine + ATP <=> Phosphopantetheine + ADP + H+ in the cytosol. ATP:pantothenate 4'-phosphotransferase (EC 2.7.1.33, 2.7.1.34), encoded by cur:cu0603.
- ATP + Phosphopantetheine => Dephospho-CoA + PPi in the cytosol. Pantetheine-Phosphate Adenylyltransferase (EC 2.7.7.3), encoded by cur:cu0785.
- ATP + Dephospho-CoA => ADP + CoA + H+ in the cytosol. Dephospho-Coa Kinase (EC 2.7.1.24), encoded by cur:cu1132.
- PAN + ATP <=> 4-phosphopantothenate + ADP + H+ in the cytosol. ATP:pantothenate 4'-phosphotransferase (EC 2.7.1.33), encoded by cur:cu0603.
- 4-phosphopantothenate + CTP + L-Cysteine => PPi + CMP + 2 H+ + (R)-4'-Phosphopantothenoyl-L-cysteine in the cytosol. (R)-4'-Phosphopantothenate:L-Cysteine Ligase (EC 6.3.2.5), encoded by cur:cu0974.
- N-Pantothenoylcysteine + ATP <=> (R)-4'-Phosphopantothenoyl-L-cysteine + ADP + H+ in the cytosol. ATP:pantothenate 4'-phosphotransferase (EC 2.7.1.33), encoded by cur:cu0603.
- (R)-4'-Phosphopantothenoyl-L-cysteine + H+ => CO2 + Phosphopantetheine in the cytosol. N-[(R)-4'-Phosphopantothenoyl]-L-cysteine carboxy-lyase (EC 4.1.1.36), encoded by cur:cu0974.

Subsystem: Pantothenate and CoA biosynthesis